L-serine biosynthesis I in Phaeodactylum tricornutum
Subsystem of 16bestgem Phaeodactylum tricornutum, a genome-scale metabolic model of Phaeodactylum tricornutum. It holds 3 reactions and 6 genes.

reaction | equation | compartment | EC | gene rule | PMID
PGLYCDEHYDROG-RXN: 2-hydroxyacid dehydrogenase | 3-phospho-D-glycerate + NAD+ <-> H+ + 3-phosphooxypyruvate + NADH | cytosol | - | (PHATRDRAFT_27166 and PHATRDRAFT_45592) or (PHATRDRAFT_27166 and PHATRDRAFT_34800 and PHATRDRAFT_45592 and PHATRDRAFT_34672) or (PHATRDRAFT_42458) or (PHATRDRAFT_34672) or (PHATRDRAFT_27166) | -
PSERTRANSAM-RXN: phosphoserine transaminase | O-phospho-L-serine + 2-oxoglutarate <-> L-glutamate + 3-phosphooxypyruvate | cytosol | - | (PHATRDRAFT_42458) or (PHATRDRAFT_19244) | -
RXN0-5114: phosphoserine phosphatase | O-phospho-L-serine + H2O -> L-serine + phosphate | cytosol | - | PHATRDRAFT_19244 | -

Genes: PHATRDRAFT_27166, PHATRDRAFT_45592, PHATRDRAFT_34800, PHATRDRAFT_34672, PHATRDRAFT_42458, PHATRDRAFT_19244